xanthine and xanthosine salvage in an organism or community that the file does not name
Subsystem of filtered-Reactions.tbl (DriesClose/Validation-PaRMMoSaHN), a genome-scale metabolic model of an organism or community that the file does not name. It holds 11 reactions and 2 genes.

1. Adenosine:phosphate alpha-D-ribosyltransferase (rxn01138_c0), EC 2.4.2.1
   Phosphate + Adenosine <=> Adenine + Ribose 1-phosphate  (cytosol)
   Genes: BCPNCO_10610

2. Deoxyadenosine:orthophosphate ribosyltransferase (rxn01859_c0), EC 2.4.2.1
   Phosphate + Deoxyadenosine <=> Adenine + deoxyribose-1-phosphate  (cytosol)
   Genes: BCPNCO_10610

3. Deoxyguanosine:orthophosphate ribosyltransferase (rxn01446_c0), EC 2.4.2.2, 2.4.2.4
   Phosphate + Deoxyguanosine <=> Guanine + deoxyribose-1-phosphate  (cytosol)
   Genes: BCPNCO_08025 or BCPNCO_10610

4. guanosine:phosphate alpha-D-ribosyltransferase (rxn01548_c0), EC 2.4.2.1
   Phosphate + Guanosine <=> Ribose 1-phosphate + Guanine  (cytosol)
   Genes: BCPNCO_10610

5. inosine:phosphate alpha-D-ribosyltransferase (rxn01358_c0), EC 2.4.2.1
   Phosphate + Inosine <=> Ribose 1-phosphate + HYXN  (cytosol)
   Genes: BCPNCO_10610

6. Deoxyinosine:orthophosphate ribosyltransferase (rxn01985_c0), EC 2.4.2.2, 2.4.2.4
   Phosphate + Deoxyinosine <=> HYXN + deoxyribose-1-phosphate  (cytosol)
   Genes: BCPNCO_08025 or BCPNCO_10610

7. deoxyuridine:orthophosphate 2-deoxy-D-ribosyltransferase (rxn01799_c0), EC 2.4.2.2, 2.4.2.4
   Phosphate + Deoxyuridine <=> Uracil + deoxyribose-1-phosphate  (cytosol)
   Genes: BCPNCO_08025 or BCPNCO_10610

8. purine-nucleoside:phosphate ribosyltransferase (rxn01684_c0), EC 2.4.2.1
   Phosphate + Nebularine <=> Ribose 1-phosphate + Purine  (cytosol)
   Genes: BCPNCO_10610

9. N-Ribosylnicotinamide:orthophosphate ribosyltransferase (rxn01646_c0), EC 2.4.2.1
   Phosphate + N-Ribosylnicotinamide => H+ + Ribose 1-phosphate + Nicotinamide  (cytosol)
   Genes: BCPNCO_10610

10. Nicotinate D-ribonucleoside:orthophosphate ribosyltransferase (rxn01647_c0), EC 2.4.2.1
   Phosphate + Nicotinate D-ribonucleoside => H+ + Ribose 1-phosphate + Niacin  (cytosol)
   Genes: BCPNCO_10610

11. Xanthosine:orthophosphate ribosyltransferase (rxn01649_c0), EC 2.4.2.1
   Phosphate + Xanthosine => Ribose 1-phosphate + XAN  (cytosol)
   Genes: BCPNCO_10610